Model Exported from COBRA Toolbox (emilpaulitz/PCM): MetaCyc:Rubisco shunt
Organism: an organism or community that the file does not name
21 reactions and 16 genes.

1. Pyr kinase (PyrK_h_EXP_1), EC 2.7.1.40
   Adenosine 5-diphosphate + Phosphoenolpyruvate + H+, proton → Adenosine 5-triphosphate + Pyruvate  (chloroplast)
   Genes: ATShahdara_1G38980 and ATShahdara_3G32250

2. Ru5P kinase (Ru5PK_h), EC 2.7.1.19
   Adenosine 5-triphosphate + Ribulose 5-phosphate → Adenosine 5-diphosphate + H+, proton + Ribulose 1,5-bisphosphate  (chloroplast)
   Genes: ATShahdara_1G38580

3. Pyr kinase (PyrK_h_EXP_2), EC 2.7.1.40
   Adenosine 5-diphosphate + Phosphoenolpyruvate + H+, proton → Adenosine 5-triphosphate + Pyruvate  (chloroplast)
   Genes: ATShahdara_3G32250 and ATShahdara_5G51760

4. D-Fructose 6-phosphate:D-glyceraldehyde-3-phosphate glycolaldehyde transferase (reversible) (R01067_REV_EXP_1), EC 2.2.1.1
   2 H+, proton + Xylulose 5-phosphate + Erythrose 4-phosphate → D-Fructose 6-phosphate + Glyceraldehyde 3-phosphate  (chloroplast)
   Genes: ATShahdara_2G43280

5. D-Fructose 6-phosphate:D-glyceraldehyde-3-phosphate glycolaldehyde transferase (R01067_EXP_1), EC 2.2.1.1
   D-Fructose 6-phosphate + Glyceraldehyde 3-phosphate → 2 H+, proton + Xylulose 5-phosphate + Erythrose 4-phosphate  (chloroplast)
   Genes: ATShahdara_2G43280

6. D-Fructose 6-phosphate:D-glyceraldehyde-3-phosphate glycolaldehyde transferase (reversible) (R01067_REV_EXP_2), EC 2.2.1.1
   2 H+, proton + Xylulose 5-phosphate + Erythrose 4-phosphate → D-Fructose 6-phosphate + Glyceraldehyde 3-phosphate  (chloroplast)
   Genes: ATShahdara_3G56120

7. D-Fructose 6-phosphate:D-glyceraldehyde-3-phosphate glycolaldehyde transferase (R01067_EXP_2), EC 2.2.1.1
   D-Fructose 6-phosphate + Glyceraldehyde 3-phosphate → 2 H+, proton + Xylulose 5-phosphate + Erythrose 4-phosphate  (chloroplast)
   Genes: ATShahdara_3G56120

8. sedoheptulose-7-phosphate:D-glyceraldehyde-3-phosphate glyceronetransferase (R08575), EC 2.2.1.2
   2 H+, proton + Glyceraldehyde 3-phosphate + Sedoheptulose 7-phosphate → D-Fructose 6-phosphate + Erythrose 4-phosphate  (chloroplast)
   Genes: ATShahdara_5G21240

9. sedoheptulose-7-phosphate:D-glyceraldehyde-3-phosphate glyceronetransferase (reversible) (R08575_REV), EC 2.2.1.2
   D-Fructose 6-phosphate + Erythrose 4-phosphate → 2 H+, proton + Glyceraldehyde 3-phosphate + Sedoheptulose 7-phosphate  (chloroplast)
   Genes: ATShahdara_5G21240

10. D-Ribulose-5-phosphate 3-epimerase (reversible) (R01529_REV), EC 5.1.3.1
   Xylulose 5-phosphate → Ribulose 5-phosphate  (chloroplast)
   Genes: ATShahdara_5G60000

11. D-Ribulose-5-phosphate 3-epimerase (R01529), EC 5.1.3.1
   Ribulose 5-phosphate → Xylulose 5-phosphate  (chloroplast)
   Genes: ATShahdara_5G60000

12. RuBisCO (RBC_h_EXP_1), EC 4.1.1.39
   H2O, water + Ribulose 1,5-bisphosphate + CO2, carbon dioxide → 2 H+, proton + 2 3-Phosphoglycerate + rubisco carboxylation/oxygenation constraint  (chloroplast)
   Genes: ATShahdara_CG10120 and ATShahdara_1G59790

13. D-phosphoglycerate 2,3-phosphomutase (reversible) (R01518_REV_EXP_1), EC 5.4.2.11
   3-Phosphoglycerate → 2-Phosphoglycerate  (chloroplast)
   Genes: ATShahdara_1G30550

14. 2-phospho-D-glycerate hydro-lyase (phosphoenolpyruvate-forming) (R00658), EC 4.2.1.11
   2-Phosphoglycerate → H2O, water + Phosphoenolpyruvate  (chloroplast)
   Genes: ATShahdara_1G66280

15. 2-phospho-D-glycerate hydro-lyase (phosphoenolpyruvate-forming) (reversible) (R00658_REV), EC 4.2.1.11
   H2O, water + Phosphoenolpyruvate → 2-Phosphoglycerate  (chloroplast)
   Genes: ATShahdara_1G66280

16. D-phosphoglycerate 2,3-phosphomutase (R01518_EXP_1), EC 5.4.2.11
   2-Phosphoglycerate → 3-Phosphoglycerate  (chloroplast)
   Genes: ATShahdara_1G30550

17. D-phosphoglycerate 2,3-phosphomutase (reversible) (R01518_REV_EXP_2), EC 5.4.2.11
   3-Phosphoglycerate → 2-Phosphoglycerate  (chloroplast)
   Genes: ATShahdara_1G70050

18. D-phosphoglycerate 2,3-phosphomutase (R01518_EXP_2), EC 5.4.2.11
   2-Phosphoglycerate → 3-Phosphoglycerate  (chloroplast)
   Genes: ATShahdara_1G70050

19. RuBisCO (RBC_h_EXP_2), EC 4.1.1.39
   H2O, water + Ribulose 1,5-bisphosphate + CO2, carbon dioxide → 2 H+, proton + 2 3-Phosphoglycerate + rubisco carboxylation/oxygenation constraint  (chloroplast)
   Genes: ATShahdara_CG10120 and ATShahdara_5G37940

20. RuBisCO (RBC_h_EXP_3), EC 4.1.1.39
   H2O, water + Ribulose 1,5-bisphosphate + CO2, carbon dioxide → 2 H+, proton + 2 3-Phosphoglycerate + rubisco carboxylation/oxygenation constraint  (chloroplast)
   Genes: ATShahdara_CG10120 and ATShahdara_5G37950

21. RuBisCO (RBC_h_EXP_4), EC 4.1.1.39
   H2O, water + Ribulose 1,5-bisphosphate + CO2, carbon dioxide → 2 H+, proton + 2 3-Phosphoglycerate + rubisco carboxylation/oxygenation constraint  (chloroplast)
   Genes: ATShahdara_CG10120 and ATShahdara_5G37960